936153.3 (emmamglass/PATHGENN): Metabolism of xenobiotics by cytochrome P450
Organism: Enterococcus faecalis 62
21 reactions and 6 genes.
The model file names no subsystems; reactions are grouped by the subsystem or pathway that their identifiers have in BiGG, VMH, KEGG or MetaCyc, so a group may be only a fragment of its pathway.
The model names genes by KEGG entries, such as pkb:B4V02_20495. These are probably homologs, not this organism's own genes.

- 1,2-Dihydronaphthalene-1,2-diol + NADP => 1,2-Naphthalenediol + NADPH + H+ in the cytosol. 1,2-Dihydronaphthalene-1,2-diol dehydrogenase (EC 1.3.1.20), encoded by pkb:B4V02_20495 or pta:HPL003_12505.
- Chloral hydrate + NADH + H+ <=> Trichloroethanol + H2O + NAD in the cytosol. Trichloroethanol:NAD+ oxidoreductase (EC 1.1.1.1), encoded by btw:BF38_4662 or efn:DENG_00115.
- 2,3-Epoxyaflatoxin B1 + GSH <=> Aflatoxin B1exo-8,9-epoxide-GSH in the cytosol. glutathione-S-transferase (EC 2.5.1.18), encoded by sas:SAS0873 or abs:AZOBR_p1130155.
- 2,2-Dichlorooxirane + GSH <=> 2-(S-Glutathionyl)acetyl chloride + H+ + Cl- in the cytosol. 1,1-Dichloroethylene-Epoxide:Glutathione S-(Chloroepoxyethyl)Transferase [2-(S-Glutathionyl)Acetyl-Chloride-Forming] (EC 2.5.1.18), encoded by sas:SAS0873 or abs:AZOBR_p1130155.
- TCE + GSH <=> DCVG + H+ + Cl- in the cytosol. Trichloroethene:Glutathione S-(1,2-Dichlorovinyl)Transferase (EC 2.5.1.18), encoded by sas:SAS0873 or abs:AZOBR_p1130155.
- GSH + 2-(S-Glutathionyl)acetyl chloride <=> 2-(S-Glutathionyl)acetyl glutathione + H+ + Cl- in the cytosol. 2-(S-Glutathionyl)Acetyl-Chloride:Glutathione 2-(S-Glutathionyl)Acetyltransferase (EC 2.5.1.18), encoded by sas:SAS0873 or abs:AZOBR_p1130155.
- Chloroacetyl chloride + GSH <=> S-(2-Chloroacetyl)glutathione + H+ + Cl- in the cytosol. Chloroacetyl-Chloride:Glutathione S-Chloroacetyltransferase (EC 2.5.1.18), encoded by sas:SAS0873 or abs:AZOBR_p1130155.
- 1-Nitronaphthalene-5,6-oxide + GSH <=> 1-Nitro-5-hydroxy-6-glutathionyl-5,6-dihydronaphthalene in the cytosol. 1-Nitro-5-Hydroxy-6-Glutathionyl-5,6-Dihydronaphthalene Glutathione-Lyase (Epoxide-Forming) (EC 2.5.1.18), encoded by sas:SAS0873 or abs:AZOBR_p1130155.
- 1-Nitronaphthalene-7,8-oxide + GSH <=> 1-Nitro-7-hydroxy-8-glutathionyl-7,8-dihydronaphthalene in the cytosol. 1-Nitro-7-Hydroxy-8-Glutathionyl-7,8-Dihydronaphthalene Glutathione-Lyase (Epoxide-Forming) (EC 2.5.1.18), encoded by sas:SAS0873 or abs:AZOBR_p1130155.
- Bromobenzene-2,3-oxide + GSH <=> 2,3-Dihydro-2-S-glutathionyl-3-hydroxy bromobenzene in the cytosol. 2,3-Dihydro-2-S-Glutathionyl-3-Hydroxy Bromobenzene Glutathione-Lyase (Epoxide-Forming) (EC 2.5.1.18), encoded by sas:SAS0873 or abs:AZOBR_p1130155.
- Benzo[a]pyrene-cis-7,8-dihydrodiol + GSH <=> 7,8-Dihydro-7-hydroxy-8-S-glutathionyl-benzo[a]pyrene + H2O in the cytosol. 7,8-dihydro-7-hydroxy-8-S-glutathionyl-benzo[a]pyrene hydrolase (EC 2.5.1.18), encoded by sas:SAS0873 or abs:AZOBR_p1130155.
- (1S,2R)-Naphthalene epoxide + GSH <=> (1S)-Hydroxy-(2S)-glutathionyl-1,2-dihydronaphthalene in the cytosol. (1S)-Hydroxy-(2S)-Glutathionyl-1,2-Dihydronaphthalene Glutathione-Lyase (Epoxide-Forming) (EC 2.5.1.18), encoded by sas:SAS0873 or abs:AZOBR_p1130155.
- 2,2-Dichloroacetaldehyde + GSH <=> S-(2,2-Dichloro-1-hydroxy)ethyl glutathione in the cytosol. S-(2,2-Dichloro-1-Hydroxy)Ethyl-Glutathione 2,2-Dichloroacetaldehyde-Lyase (Glutathione-Forming) (EC 2.5.1.18), encoded by sas:SAS0873 or abs:AZOBR_p1130155.
- Benzo[a]pyrene-4,5-oxide + GSH <=> 4,5-Dihydro-4-hydroxy-5-S-glutathionyl-benzo[a]pyrene in the cytosol. 4,5-Dihydro-4-Hydroxy-5-S-Glutathionyl-Benzo[A]Pyrene Glutathione-Lyase (Epoxide-Forming) (EC 2.5.1.18), encoded by sas:SAS0873 or abs:AZOBR_p1130155.
- 2-Bromoacetaldehyde + GSH <=> HBr + S-(Formylmethyl)glutathione + H+ in the cytosol. 2-Bromoacetaldehyde:Glutathione S-(Formylmethyl)Transferase (EC 2.5.1.18), encoded by sas:SAS0873 or abs:AZOBR_p1130155.
- 1,2-Dibromoethane + GSH <=> Glutathione episulfonium ion + H+ + 2 HBr in the cytosol. 1,2-Dibromoethane:Glutathione Ethylenetransferase (EC 2.5.1.18), encoded by sas:SAS0873 or abs:AZOBR_p1130155.
- GSH + (1S,2R)-Naphthalene epoxide <=> (1R)-Glutathionyl-(2R)-hydroxy-1,2-dihydronaphthalene in the cytosol. (1R)-Glutathionyl-(2R)-Hydroxy-1,2-Dihydronaphthalene Glutathione-Lyase (Epoxide-Forming) (EC 2.5.1.18), encoded by sas:SAS0873 or abs:AZOBR_p1130155.
- Bromobenzene-3,4-oxide + GSH <=> 3,4-Dihydro-3-hydroxy-4-S-glutathionyl bromobenzene in the cytosol. 3,4-Dihydro-3-Hydroxy-4-S-Glutathionyl Bromobenzene Glutathione-Lyase (Epoxide-Forming) (EC 2.5.1.18), encoded by sas:SAS0873 or abs:AZOBR_p1130155.
- GSH + 1-Nitronaphthalene-5,6-oxide <=> 1-Nitro-5-glutathionyl-6-hydroxy-5,6-dihydronaphthalene in the cytosol. 1-Nitro-5-Glutathionyl-6-Hydroxy-5,6-Dihydronaphthalene Glutathione-Lyase (Epoxide-Forming) (EC 2.5.1.18), encoded by sas:SAS0873 or abs:AZOBR_p1130155.
- (1R,2S)-Naphthalene epoxide + GSH <=> (1R)-Hydroxy-(2R)-glutathionyl-1,2-dihydronaphthalene in the cytosol. (1R)-Hydroxy-(2R)-Glutathionyl-1,2-Dihydronaphthalene Glutathione-Lyase (Epoxide-Forming) (EC 2.5.1.18), encoded by sas:SAS0873 or abs:AZOBR_p1130155.
- GSH + 1-Nitronaphthalene-7,8-oxide <=> 1-Nitro-7-glutathionyl-8-hydroxy-7,8-dihydronaphthalene in the cytosol. 1-Nitro-7-Glutathionyl-8-Hydroxy-7,8-Dihydronaphthalene Glutathione-Lyase (Epoxide-Forming) (EC 2.5.1.18), encoded by sas:SAS0873 or abs:AZOBR_p1130155.

Genes: pkb:B4V02_20495, pta:HPL003_12505, btw:BF38_4662, efn:DENG_00115, sas:SAS0873, abs:AZOBR_p1130155